KBase model GCF_000092385.1, a genome-scale metabolic model of Streptomyces bingchenggensis BCW-1: subsystems with one or two reactions
The model file names no subsystems; reactions are grouped by the subsystem or pathway that their identifiers have in BiGG, VMH, KEGG or MetaCyc, so a group may be only a fragment of its pathway.

1. Isochorismate pyruvate-hydrolase, EC 3.3.2.1
   H2O + Isochorismate → Pyruvate + 2,3-Dihydroxy-2,3-dihydrobenzoate  (cytosol)
   Genes: SBI_RS25740 and SBI_RS43105 and SBI_RS00150 and SBI_RS05330
Subsystem: Biosynthesis of siderophore group nonribosomal peptides

1. Sulfate adenyltransferase
   H2O + ATP + GTP + Sulfate ⇌ Phosphate + PPi + GDP + H+ + APS  (cytosol)
   Genes: SBI_RS14690 and SBI_RS14685
2. O3-acetyl-L-serine:thiosulfate 2-amino-2-carboxyethyltransferase (reducing, L-cysteine-forming), EC 2.5.1.47, 2.5.1.49
   H2S2O3 + O-Acetyl-L-serine + trdrd → Acetate + H+ + Sulfite + L-Cysteine + trdox  (cytosol)
   Genes: SBI_RS01410 and SBI_RS32840 and SBI_RS29760 and SBI_RS00590
Subsystem: Cysteine Metabolism

1. sn-glycerol 3-phosphate:ubiquinone-8 oxidoreductase, EC 1.1.5.3, 1.1.99.5
   Glycerol-3-phosphate + Ubiquinone-8 → Glycerone-phosphate + Ubiquinol-8  (cytosol)
   Genes: SBI_RS41645
2. anaerobic glycerol-3-phosphate dehydrogenase, EC 1.1.5.3, 1.1.99.5
   Glycerol-3-phosphate + 2-Demethylmenaquinone 8 → Glycerone-phosphate + 2-Demethylmenaquinol 8  (cytosol)
   Genes: SBI_RS41645
Subsystem: glycerol-3-phosphate to cytochrome bo oxidase electron transfer

1. diphosphate phosphohydrolase, EC 3.6.1.1
   H2O + PPi → 2 Phosphate + H+  (cytosol)
   Genes: SBI_RS38190 and SBI_RS29045
Subsystem: (aminomethyl)phosphonate degradation

1. L-Serine hydro-lyase (adding homocysteine), EC 4.2.1.22
   L-Serine + Homocysteine ⇌ H2O + Cystathionine  (cytosol)
   Genes: SBI_RS22305
Subsystem: Methionine Metabolism

1. 1-hydroxy-2-naphthoate,NADH:oxygen oxidoreductase (2-hydroxylating, decarboxylating), EC 1.14.13.1, 1.14.13.135
   NADH + O2 + 2 H+ + 1-Hydroxy-2-naphthoate → H2O + NAD + CO2 + 1,2-Naphthalenediol  (cytosol)
   Genes: SBI_RS08400 and SBI_RS16290 and SBI_RS31060 and SBI_RS33760 and SBI_RS42730
Subsystem: Polycyclic aromatic hydrocarbon degradation

1. H2Ot5
   H2O [cytosol] → H2O [extracellular space]
2. GLUt2
   L-Glutamate [extracellular space] + H+ [extracellular space] ⇌ L-Glutamate [cytosol] + H+ [cytosol]
   Genes: SBI_RS29860
Subsystem: Transport, Vacuolar

1. dihydroorotic acid (menaquinone-8), EC 1.3.3.1
   S-Dihydroorotate + Menaquinone 8 → Orotate + Menaquinol 8  (cytosol)
   Genes: SBI_RS11420 and SBI_RS13680
Subsystem: Purine and Pyrimidine Biosynthesis

1. (5-Glutamyl)-peptide:amino-acid 5-glutamyltransferase, EC 2.3.2.2
   L-Glutamate + L-3-Cyanoalanine ⇌ H2O + gamma-Glutamyl-beta-cyanoalanine  (cytosol)
   Genes: SBI_RS04265 and SBI_RS14060
Subsystem: Cyanoamino acid metabolism

1. Precorrin 3A + Oxygen <=> Precorrin 3B
   0.5 O2 + H+ + Precorrin 3A ⇌ Precorrin 3B  (cytosol)
   Genes: SBI_RS08460
Subsystem: Vitamin B12 metabolism

1. glycerol transport in/out via diffusion reversible
   Glycerol [cytosol] ⇌ Glycerol [extracellular space]
   Genes: SBI_RS41655 and SBI_RS44810
Subsystem: glycerol degradation I

1. FMNH2:NAD+ oxidoreductase, EC 1.5.1.-, 1.5.1.29, 1.5.1.39
   NADH + FMN + 2 H+ → NAD + FMNH2  (cytosol)
   Genes: SBI_RS07235 and SBI_RS50585 and SBI_RS04900
Subsystem: Butirosin and neomycin biosynthesis

1. 2,5-Dihydro-5-oxofuran-2-acetate lyase (decyclizing), EC 5.5.1.1
   Muconolactone ⇌ H+ + cis,cis-Muconate  (cytosol)
   Genes: SBI_RS47620 and SBI_RS03335
2. 5-oxo-2,5-dihydrofuran-2-acetate delta3-delat2-isomerase, EC 5.3.3.4
   Muconolactone ⇌ 3-oxoadipate-enol-lactone  (cytosol)
   Genes: SBI_RS47610
Subsystem: catechol degradation to beta-ketoadipate

1. trans-hexaprenyltranstransferase, EC 2.5.1.-, 2.5.1.30
   Isopentenyldiphosphate + all-trans-Hexaprenyl diphosphate → PPi + H+ + all-trans-Heptaprenyl diphosphate  (cytosol)
   Genes: SBI_RS00945 or (SBI_RS30050 and SBI_RS28845)
Subsystem: Teichoic acid biosynthesis

1. Undecaprenyl-diphospho-N-acetylmuramoyl-(N-acetylglucosamine)-, EC 6.3.1.2
   ATP + NH3 + Undecaprenyl-diphospho-N-acetylmuramoyl-(N-acetylglucosamine)-L-alanyl-D-glutamyl-L-lysyl-D-alanyl-D-alanine → ADP + Phosphate + H+ + Undecaprenyl-diphospho-N-acetylmuramoyl-(N-acetylglucosamine)-L-alanyl-D-glutaminyl-L-lysyl-D-alanyl-D-alanine  (cytosol)
   Genes: SBI_RS37885 and SBI_RS38220
Subsystem: Peptidoglycan Metabolism

1. Acylamide aminohydrolase, EC 3.5.1.4
   H2O + Benzamide → NH3 + Benzoate  (cytosol)
   Genes: SBI_RS14045 and SBI_RS38185 and SBI_RS41460 and SBI_RS20305 and SBI_RS45395
2. 4-Nitrophenyl phosphate phosphohydrolase, EC 3.1.3.1, 3.1.3.2, 3.1.3.41
   H2O + 4-Nitrophenyl phosphate → Phosphate + PNP  (cytosol)
   Genes: SBI_RS34125 and SBI_RS00580
Subsystem: Aminobenzoate degradation

1. FE3t4
   fe3 [extracellular space] → fe3 [cytosol]
   Genes: SBI_RS37760 and SBI_RS37765 and SBI_RS26865
2. Potassium uptake, EC 1.A.1.-.-
   K+ [extracellular space] ⇌ K+ [cytosol]
   Genes: SBI_RS34805
Subsystem: Transport, Outer Membrane Porin

1. ATP:lipoate adenylyltransferase, EC 2.7.7.63
   ATP + Lipoate ⇌ PPi + Lipoyl-AMP  (cytosol)
   Genes: SBI_RS14015
Subsystem: Lipoic acid metabolism

1. Superoxide:superoxide oxidoreductase, EC 1.15.1.1
   2 H+ + 2 O2- → O2 + H2O2  (cytosol)
   Genes: SBI_RS12160
Subsystem: superoxide radicals degradation

1. GTP 7,8-8,9-dihydrolase, EC 3.5.4.16
   H2O + GTP → Formate + H+ + 7,8-Dihydroneopterin 3'-triphosphate  (cytosol)
   Genes: SBI_RS29075 and SBI_RS08815
2. 1,4-dihydroxy-2-naphthoate octaprenyltransferase, EC 2.5.1.74
   1-4-Dihydroxy-2-naphthoate + Farnesylfarnesylgeraniol → CO2 + PPi + 2-Demethylmenaquinol 8  (cytosol)
Subsystem: superpathway of chorismate metabolism

1. fumarate reductase, EC 1.3.99.1
   Fumarate + Menaquinol 8 ⇌ Succinate + Menaquinone 8  (cytosol)
   Genes: (SBI_RS19530 and SBI_RS23090 and SBI_RS34620 and SBI_RS01530 and SBI_RS20260) or (SBI_RS23085 and SBI_RS23080 and SBI_RS48540) or (SBI_RS19530 and SBI_RS23090 and SBI_RS34615 and SBI_RS20265 and SBI_RS23095 and SBI_RS34620 and SBI_RS01530 and SBI_RS20260)
2. fumarate reductase, EC 1.3.99.1
   Fumarate + 2-Demethylmenaquinol 8 ⇌ Succinate + 2-Demethylmenaquinone 8  (cytosol)
   Genes: (SBI_RS19530 and SBI_RS23090 and SBI_RS34620 and SBI_RS01530 and SBI_RS20260) or (SBI_RS23085 and SBI_RS23080 and SBI_RS48540) or (SBI_RS34615 and SBI_RS19530 and SBI_RS20265 and SBI_RS23090 and SBI_RS23095 and SBI_RS34620 and SBI_RS01530 and SBI_RS20260)
Subsystem: Citric Acid Cycle

1. salicylate,NADH:oxygen oxidoreductase (1-hydroxylating, decarboxylating), EC 1.14.13.1
   NADH + O2 + 2 H+ + SALC → H2O + NAD + CO2 + Catechol  (cytosol)
   Genes: SBI_RS08400 and SBI_RS16290 and SBI_RS31060 and SBI_RS33760 and SBI_RS42730
Subsystem: Dioxin degradation

1. NADH dehydrogenase (ubiquinone-8 & 3.5 protons), EC 1.6.5.3
   NADH [cytosol] + 4.5 H+ [cytosol] + Ubiquinone-8 [cytosol] ⇌ NAD [cytosol] + 3.5 H+ [extracellular space] + Ubiquinol-8 [cytosol]
   Genes: SBI_RS30160 and SBI_RS29970 and SBI_RS30150 and SBI_RS29140 and SBI_RS30140 and SBI_RS30135 and SBI_RS30145 and SBI_RS29965 and SBI_RS30115 and SBI_RS30120 and SBI_RS30020 and SBI_RS30025 and SBI_RS30005 and SBI_RS29990 and SBI_RS30155 and SBI_RS30000 and SBI_RS30015 and SBI_RS30010 and SBI_RS29985 and SBI_RS30130 and SBI_RS30125 and SBI_RS29960 and SBI_RS29975 and SBI_RS29980 and SBI_RS29995
Subsystem: Oxidoreduction of electron transfer metabolites

1. D-Amino acid dehydrogenase, EC 1.4.99.1
   H2O + FAD + H+ + D-Alanine ⇌ NH3 + Pyruvate + FADH2  (cytosol)
   Genes: SBI_RS20595 and SBI_RS03860
Subsystem: Alanine and Aspartate Metabolism

1. acyl-CoA dehydrogenase (hexadecanoyl-CoA)
   NADH + H+ + (2E)-Hexadecenoyl-CoA → NAD + Palmitoyl-CoA  (cytosol)
   Genes: SBI_RS00785 and SBI_RS48340 and SBI_RS08215
Subsystem: Lipids

1. Phosphoenolpyruvate:glycerone phosphotransferase, EC 2.7.1.121
   Phosphoenolpyruvate + Glycerone ⇌ Pyruvate + Glycerone-phosphate  (cytosol)
   Genes: SBI_RS05375 or SBI_RS05375 or SBI_RS05370 or SBI_RS05365
Subsystem: glycerol degradation V

1. rxn11040, EC 1.1.1.343, 1.1.1.44
   NAD + 6-Phospho-D-gluconate ⇌ NADH + CO2 + D-Ribulose5-phosphate  (cytosol)
   Genes: SBI_RS26415 and SBI_RS04210 and SBI_RS09305 and SBI_RS04360 and SBI_RS01645
Subsystem: heterolactic fermentation

1. F(1)-ATPase, EC 3.6.3.14, 7.1.2.2
   ADP [cytosol] + Phosphate [cytosol] + 4 H+ [extracellular space] ⇌ H2O [cytosol] + ATP [cytosol] + 3 H+ [cytosol]
   Genes: SBI_RS18490 and SBI_RS18520 and SBI_RS18495 and SBI_RS18500 and SBI_RS18485 and SBI_RS18480
Subsystem: ATP biosynthesis

1. 6-phospho-beta-glucosidase
   H2O + Salicin-6P → D-glucose-6-phosphate + Saligenin  (cytosol)
   Genes: SBI_RS34770 and SBI_RS34490 and SBI_RS10335
2. (R,R)-tartrate carboxy-lyase (D-glycerate-forming), EC 4.1.1.73
   H+ + Tartrate → CO2 + Glycerate  (cytosol)
   Genes: SBI_RS45185 and SBI_RS03035
Subsystem: Carbohydrates and related molecules

1. S-adenosyl-L-methionine:uroporphyrinogen-III C-methyltransferase, EC 2.1.1.107
   S-Adenosyl-L-methionine + UroporphyrinogenIII ⇌ S-Adenosyl-homocysteine + H+ + Precorrin 1  (cytosol)
   Genes: SBI_RS29535 and SBI_RS11885
2. S-adenosyl-L-methionine:precorrin-1 C-methyltransferase, EC 2.1.1.107
   S-Adenosyl-L-methionine + Precorrin 1 ⇌ S-Adenosyl-homocysteine + Precorrin 2  (cytosol)
   Genes: SBI_RS29535 and SBI_RS11885
Subsystem: adenosylcobalamin biosynthesis II (aerobic)

1. alanine racemase, EC 5.1.1.1
   L-Alanine ⇌ D-Alanine  (cytosol)
   Genes: SBI_RS30690
2. D-AlanineD-Alanine ligase (ADP-forming), EC 6.3.2.4
   ATP + 2 D-Alanine → ADP + Phosphate + H+ + Ala-Ala  (cytosol)
Subsystem: D-Alanine metabolism

1. L-lactate reversible transport via proton symport
   H+ [extracellular space] + L-Lactate [extracellular space] ⇌ H+ [cytosol] + L-Lactate [cytosol]
   Genes: SBI_RS08725
2. calcium transport in/out via proton antiporter, EC 2.A.19.-.-
   Ca2+ [extracellular space] + H+ [cytosol] → Ca2+ [cytosol] + H+ [extracellular space]
Subsystem: Transport, extracellular

1. dihydronicotinamide adenine dinucleotide-coenzyme Q reductase, EC 1.6.5.2, 1.6.5.3, 1.6.5.9
   NADH + H+ + Ubiquinone-8 → NAD + Ubiquinol-8  (cytosol)
   Genes: SBI_RS32390 and SBI_RS28370 and SBI_RS22360 and SBI_RS14280 and SBI_RS32380 and SBI_RS27750 and SBI_RS01600 and SBI_RS00670 and SBI_RS08395 and SBI_RS36240
2. fumarate reductase complex (i.e. FRD, involved in anaerobic respiration, repressed in aerobic respiration), EC 1.3.5.1, 1.3.99.1
   Succinate + Ubiquinone-8 ⇌ Fumarate + Ubiquinol-8  (cytosol)
   Genes: (SBI_RS19530 and SBI_RS23090 and SBI_RS34620 and SBI_RS01530 and SBI_RS20260) or (SBI_RS23085 and SBI_RS23080 and SBI_RS48540) or (SBI_RS34615 and SBI_RS23090 and SBI_RS20265 and SBI_RS19530 and SBI_RS23095 and SBI_RS34620 and SBI_RS01530 and SBI_RS20260)
Subsystem: aerobic respiration I (cytochrome c)

1. geranylgeranyl-diphosphate:isopentenyl-diphosphate transtransferase, EC 2.5.1.81
   Isopentenyldiphosphate + Geranylgeranyl diphosphate → PPi + H+ + pendp  (cytosol)
   Genes: SBI_RS00945 or (SBI_RS30050 and SBI_RS28845)
Subsystem: ophiobolin F biosynthesis

1. (R)-3-Hydroxybutanoate:NAD+ oxidoreductase, EC 1.1.1.30
   NAD + (R)-3-Hydroxybutanoate ⇌ NADH + H+ + Acetoacetate  (cytosol)
   Genes: SBI_RS29255 and SBI_RS05420 and SBI_RS36500
2. (S)-3-hydroxy-3-methylglutaryl-CoA acetoacetate-lyase (acetyl-CoA-forming), EC 4.1.3.4
   HMG-CoA ⇌ Acetyl-CoA + Acetoacetate  (cytosol)
   Genes: SBI_RS34040 and SBI_RS44695
Subsystem: Synthesis and degradation of ketone bodies

1. UDP-N-acetyl-D-glucosamine:undecaprenyl-phosphate N-acetyl-D-glucosamine phosphotransferase, EC 2.7.8.33
   UDP-N-acetylglucosamine + Undecaprenylphosphate ⇌ UMP + Undecaprenyl diphospho N-acetyl-glucosamine  (cytosol)
   Genes: SBI_RS18525
Subsystem: enterobacterial common antigen biosynthesis

1. PPTT, EC 2.5.1.-, 2.5.1.33
   Isopentenyldiphosphate + pendp → PPi + H+ + all-trans-Hexaprenyl diphosphate  (cytosol)
   Genes: SBI_RS00945 or (SBI_RS30050 and SBI_RS28845)
Subsystem: Quinone Biosynthesis

1. S-methylmethionine homocysteine transmethylase, EC 2.1.1.10
   Homocysteine + S-Methyl-L-methionine ⇌ 2 L-Methionine + H+  (cytosol)
   Genes: SBI_RS15725
Subsystem: L-methionine salvage from L-homocysteine

1. trans-2-hexenoyl-CoA  reductase (NAD+), EC 1.3.1.44
   NADH + H+ + (2E)-Hexenoyl-CoA → NAD + Hexanoyl-CoA  (cytosol)
   Genes: SBI_RS00785 and SBI_RS48340 and SBI_RS08215
Subsystem: pyruvate fermentation to hexanol (engineered)

1. pyruvic (cytochrome b1) dehydrogenase, EC 1.2.2.2, 1.2.5.1
   H2O + Pyruvate + Ubiquinone-8 → CO2 + Acetate + Ubiquinol-8  (cytosol)
   Genes: SBI_RS14530
Subsystem: pyruvate to cytochrome bo oxidase electron transfer

1. acyl-coenzyme A ligase, EC 6.2.1.3
   ATP + CoA + ocdca → PPi + AMP + H+ + strcoa  (cytosol)
   Genes: SBI_RS31020 and SBI_RS14405 and SBI_RS03385 and SBI_RS44890 and SBI_RS15255 and SBI_RS13310 and SBI_RS04595 and SBI_RS05455 and SBI_RS22020 and SBI_RS33700 and SBI_RS37900 and SBI_RS15225 and SBI_RS47400 and SBI_RS03935 and SBI_RS05295 and SBI_RS35200 and SBI_RS42605 and SBI_RS41220 and SBI_RS37585 and SBI_RS52110 and SBI_RS45235 and SBI_RS01445 and SBI_RS50555 and SBI_RS33740 and SBI_RS05270 and SBI_RS02485 and SBI_RS29745 and SBI_RS02945 and SBI_RS15230 and SBI_RS00615 and SBI_RS33430 and SBI_RS33425 and SBI_RS05390 and SBI_RS07705 and SBI_RS15510 and SBI_RS38510 and SBI_RS31670 and SBI_RS42560 and SBI_RS22295 and SBI_RS29735 and SBI_RS15435 and SBI_RS30870 and SBI_RS45520 and SBI_RS35400 and SBI_RS07680
2. acyl-coenzyme A ligase, EC 6.2.1.3
   ATP + CoA + Myristic acid → PPi + AMP + H+ + Myristoyl-CoA  (cytosol)
   Genes: SBI_RS31020 and SBI_RS14405 and SBI_RS13310 and SBI_RS44890 and SBI_RS03385 and SBI_RS15255 and SBI_RS04595 and SBI_RS05455 and SBI_RS33700 and SBI_RS22020 and SBI_RS37900 and SBI_RS15225 and SBI_RS47400 and SBI_RS03935 and SBI_RS05295 and SBI_RS42605 and SBI_RS35200 and SBI_RS41220 and SBI_RS37585 and SBI_RS45235 and SBI_RS52110 and SBI_RS01445 and SBI_RS50555 and SBI_RS33740 and SBI_RS05270 and SBI_RS02485 and SBI_RS29745 and SBI_RS02945 and SBI_RS15230 and SBI_RS00615 and SBI_RS33430 and SBI_RS33425 and SBI_RS05390 and SBI_RS07705 and SBI_RS15510 and SBI_RS38510 and SBI_RS31670 and SBI_RS42560 and SBI_RS22295 and SBI_RS29735 and SBI_RS15435 and SBI_RS30870 and SBI_RS45520 and SBI_RS35400 and SBI_RS07680
Subsystem: long-chain fatty acid activation

1. 3-Hydroxy-2-methylpropanoate:NAD+ oxidoreductase, EC 1.1.1.31
   NAD + 3-Hydroxyisobutyrate ⇌ NADH + H+ + 3-Oxo-2-methylpropanoate  (cytosol)
   Genes: SBI_RS31150 or (SBI_RS03225 and SBI_RS42540 and SBI_RS12850 and SBI_RS06575 and SBI_RS15085 and SBI_RS47425 and SBI_RS18435 and SBI_RS48360 and SBI_RS13765 and SBI_RS12205)
2. 3-isopropylmalate dehydrogenase
   NAD + 2-Isopropylmalate → NADH + CO2 + 4MOP  (cytosol)
Subsystem: Valine, leucine, and isoleucine metabolism

1. 2-oxoglutarate synthase (rev), EC 1.2.7.3
   CO2 + H+ + Succinyl-CoA + Reducedferredoxin ⇌ CoA + 2-Oxoglutarate + Oxidizedferredoxin  (cytosol)
   Genes: SBI_RS30095 or SBI_RS30090
Subsystem: Central Metabolism

1. Succinate:(acceptor) oxidoreductase, EC 1.3.99.1
   Fumarate + FADH2 → FAD + Succinate + H+  (cytosol)
   Genes: SBI_RS23080 or SBI_RS23085 or (SBI_RS19530 and SBI_RS23090 and SBI_RS34615 and SBI_RS20265 and SBI_RS23095 and SBI_RS34620 and SBI_RS01530 and SBI_RS20260) or SBI_RS48540
Subsystem: Carbon fixation pathways in prokaryotes

1. 2-Oxoglutarate dehydrogenase complex, EC 1.2.1.M9, 1.2.4.2, 1.8.1.4
   NAD + CoA + 2-Oxoglutarate ⇌ NADH + CO2 + Succinyl-CoA  (cytosol)
   Genes: SBI_RS19000 or SBI_RS19000
Subsystem: superpathway of cytosolic glycolysis (plants), pyruvate dehydrogenase and TCA cycle

1. potassium transport out via proton antiport, EC 2.A.37.-.-
   H+ [extracellular space] + K+ [cytosol] ⇌ H+ [cytosol] + K+ [extracellular space]
   Genes: SBI_RS15895 and SBI_RS15890
Subsystem: Channel-type facilitator

1. AMID5, EC 3.5.1.4
   H2O + Acrylamide → NH3 + Acrylate  (cytosol)
   Genes: SBI_RS14045 and SBI_RS38185 and SBI_RS41460 and SBI_RS20305 and SBI_RS45395
Subsystem: Styrene degradation

1. UDPglucose:D-glucose-6-phosphate 1-alpha-D-glucosyltransferase, EC 2.4.1.15
   UDP-glucose + D-glucose-6-phosphate ⇌ UDP + Trehalose 6-phosphate  (cytosol)
   Genes: SBI_RS24265
Subsystem: trehalose biosynthesis I

1. rxn03931, EC 3.7.1.-
   H2O + DKDI → H+ + DKH  (cytosol)
   Genes: SBI_RS34540 and SBI_RS03810
Subsystem: Inositol Metabolism

1. adenylate kinase (Inorganic triphosphate)
   AMP + Triphosphate ⇌ ADP + PPi  (cytosol)
   Genes: SBI_RS30525
Subsystem: Nucleotide Metabolism

1. arsenite transporter via uniport
   Arsenite [cytosol] ⇌ Arsenite [extracellular space]
   Genes: SBI_RS20520
Subsystem: arsenic detoxification (mammals)

1. (S)-dihydroorotate:quinone oxidoreductase, EC 1.3.3.1, 1.3.5.2
   S-Dihydroorotate + Ubiquinone-8 → Orotate + Ubiquinol-8  (cytosol)
   Genes: SBI_RS11420 and SBI_RS13680
Subsystem: superpathway of histidine, purine, and pyrimidine biosynthesis

1. Ferredoxin:NADP+ oxidoreductase, EC 1.18.1.2
   NADP + H+ + Reducedferredoxin ⇌ NADPH + Oxidizedferredoxin  (cytosol)
   Genes: SBI_RS09900
Subsystem: Respiration

1. ATP:Sedoheptulose 7-phosphate 1-phosphotransferase, EC 2.7.1.11
   ATP + Sedoheptulose7-phosphate ⇌ ADP + H+ + Sedoheptulose 1,7-bisphosphate  (cytosol)
   Genes: SBI_RS18260 and SBI_RS25640 and SBI_RS43735 and SBI_RS38570
Subsystem: sedoheptulose bisphosphate bypass

1. S-adenosyl-L-methionine:(E)-prop-1-ene-1,2,3-tricarboxylate 2'-O-methyltransferase, EC 2.1.1.144
   S-Adenosyl-L-methionine + trans-Aconitate ⇌ S-Adenosyl-homocysteine + (E)-3-(Methoxycarbonyl)pent-2-enedioate  (cytosol)
   Genes: SBI_RS21350
Subsystem: Alternate Carbon

1. D-glucose-6-phosphate:NADP+ 1-oxidoreductase, EC 1.1.1.363, 1.1.1.49
   NADP + D-glucose-6-phosphate ⇌ NADPH + H+ + 6-phospho-D-glucono-1-5-lactone  (cytosol)
   Genes: SBI_RS01650 and SBI_RS04195 and SBI_RS39535
Subsystem: pentose phosphate pathway (oxidative branch) I

1. fatty-acid--CoA ligase (octadecenoate)
   ATP + CoA + octadecenoate → PPi + AMP + Octadecenoyl-CoA  (cytosol)
   Genes: SBI_RS31020 and SBI_RS14405 and SBI_RS03385 and SBI_RS13310 and SBI_RS15255 and SBI_RS44890 and SBI_RS04595 and SBI_RS05455 and SBI_RS22020 and SBI_RS33700 and SBI_RS37900 and SBI_RS15225 and SBI_RS47400 and SBI_RS03935 and SBI_RS05295 and SBI_RS35200 and SBI_RS42605 and SBI_RS41220 and SBI_RS37585 and SBI_RS52110 and SBI_RS45235 and SBI_RS01445 and SBI_RS50555 and SBI_RS33740 and SBI_RS05270 and SBI_RS02485 and SBI_RS29745 and SBI_RS02945 and SBI_RS15230 and SBI_RS00615 and SBI_RS33430 and SBI_RS33425 and SBI_RS05390 and SBI_RS07705 and SBI_RS15510 and SBI_RS38510 and SBI_RS31670 and SBI_RS42560 and SBI_RS22295 and SBI_RS29735 and SBI_RS15435 and SBI_RS30870 and SBI_RS45520 and SBI_RS35400 and SBI_RS07680
Subsystem: Fatty acid activation

1. heptosyltransferase I (LPS core synthesis), EC 2.4.-.-
   3 H+ + kdo2-lipid a + ADP-L-glycero-D-manno-heptose → ADP + heptosyl-kdo2-lipidA  (cytosol)
2. heptosyltransferase II (LPS core synthesis), EC 2.-.-.-
   ADP-L-glycero-D-manno-heptose + heptosyl-kdo2-lipidA → ADP + heptosyl-heptosyl-kdo2-lipidA  (cytosol)
Subsystem: Lipid A-core biosynthesis (E. coli K-12)

1. L-Aspartate-4-semialdehyde hydro-lyase (adding pyruvate and cyclizing), EC 4.2.1.52
   Pyruvate + L-Aspartate4-semialdehyde → 2 H2O + H+ + Dihydrodipicolinate  (cytosol)
Subsystem: L-lysine biosynthesis I

1. b-ketoacyl synthetase (n-C18:1)
   15 NADPH + Acetyl-CoA + 22 H+ + 8 Malonyl-CoA → 7 H2O + 15 NADP + 9 CoA + 8 CO2 + octadecenoate  (cytosol)
Subsystem: Fatty acid synthesis

1. D-arabinose-5-phosphate aldose-ketose-isomerase, EC 5.3.1.13
   D-Ribulose5-phosphate → D-Arabinose5-phosphate  (cytosol)
Subsystem: superpathway of (Kdo)2-lipid A biosynthesis

1. diaminopimelate dehydrogenase
   NADPH + NH3 + 2 H+ + tetrahydrodipicolinate → NADP + meso-2,6-Diaminopimelate  (cytosol)
Subsystem: Threonine and Lysine Metabolism